Exchange and demand reactions in Clostridium sp. 28_17
Subsystem of 1896981.0 (lanl/friendlyNets), a genome-scale metabolic model of Clostridium sp. 28_17. It holds 85 reactions.

Boundary reactions, extracellular space, both ways: Pb; L-alanylglycine; ala-L-Thr-L; ala-L-glu-L; Salicin; Cd2+; GLUM; D-Fructose; L-Glutamate; Na+; Cu2+; D-Mannitol; Cys-Gly; Maltose; Gly-Met; Phosphate; ala-L-asp-L; Sucrose; Dulcose; Gly-Phe; N-Acetyl-D-glucosamine; Gly-Cys; Ursin; Gly-Gln; Sorbitol; D-Mannose; Gly-Tyr; Co2+; Hg2+; Ala-Leu; gly-asp-L; D-Glucose; TRHL; gly-pro-L; Mg; Gly-Leu; gly-glu-L; Ala-Gln; met-L-ala-L; gly-asn-L; K+; Ala-His; H2O; fe3; CO2.

Boundary reactions, cytosol, leaves the system: Biomass; glycogen(n-1); S-Adenosyl-4-methylthio-2-oxobutanoate.

Boundary reactions, extracellular space, enters the system: L-Lysine; NADP; Thiamin; Mn2+; H+; Spermidine; Folate; Choline sulfate; Riboflavin; Chorismate; dATP; L-Tryptophan; AMP; Deoxyuridine; GSH; meso-2,6-Diaminopimelate; TTP; Zn2+; Ca2+; Putrescine; CoA; BET; GTP; 8-Amino-7-oxononanoate; Heme; Cl-; Succinate; L-Isoleucine; L-Valine; Fe2+; Deoxyguanosine; L-Arginine; S-Adenosyl-L-methionine; 4-Hydroxybenzoate; 1,2-Diacyl-sn-glycerol dioctadecanoyl.

Boundary reactions, extracellular space, leaves the system: 7-8-Diaminononanoate; 2-Oxobutyrate.